1196190.3 (emmamglass/PATHGENN): Aminobenzoate degradation
Organism: Listeria monocytogenes serotype 1/2a str. 10-1047
5 reactions and 10 genes.
The model file names no subsystems; reactions are grouped by the subsystem or pathway that their identifiers have in BiGG, VMH, KEGG or MetaCyc, so a group may be only a fragment of its pathway.
The model names genes by KEGG entries, such as salr:FQU85_09145. These are probably homologs, not this organism's own genes.

1. 4-Nitrophenylphosphatase, EC 3.1.3.1, 3.1.3.2, 3.1.3.41
   4-Nitrophenyl phosphate + H2O <-> PNP + Phosphate  (cytosol)
   Genes: salr:FQU85_09145 or lmo:lmo2401

2. vanillin:NAD oxidoreductase, EC 1.2.1.67
   Vanillin + H2O + NAD <-> Vanillate + NADH + 2 H+  (cytosol)
   Genes: phr:C6569_00880 or pstg:E8M01_18255

3. rxn07541, EC 1.7.1.-
   o-Nitrobenzoate + 2 NADPH + 2 H+ <-> o-Hydroxylaminobenzoate + H2O + 2 NADP  (cytosol)
   Genes: ag:BAF56676

4. Acylamide aminohydrolase, EC 3.5.1.4
   Benzamide + H2O -> NH3 + Benzoate  (cytosol)
   Genes: lmn:LM5578_0928 or lagg:B0E33_10030 or lmn:LM5578_0257 or fbt:D770_25305

5. Benzoyl phosphate phosphohydrolase, EC 3.6.1.7
   Benzoyl phosphate + H2O -> Phosphate + H+ + Benzoate  (cytosol)
   Genes: lmo:lmo1381